One subsystem of Path2Models BMID000000142070, a genome-scale metabolic model of Halobacteroides halobius (strain ATCC 35273 / DSM 5150 / MD-1): 25 reactions and 26 genes.
The model assigns no subsystems; reactions are grouped by the KEGG pathway of their KEGG reaction, so a group may be only a fragment of its pathway. Arrows are two-way because the pipeline did not curate directions.

reaction | equation | compartment | EC | gene rule | PMID
selenophosphate:L-seryl-tRNASec selenium transferase | H(+) + phosphate + L-selenocysteinyl-tRNA(Sec) <=> selenophosphate + L-seryl-tRNA(Sec) | intracellular | 2.9.1.1 | Halha_2181 | -
L-serine:tRNASec ligase (AMP-forming) | H(+) + ATP + L-serine + tRNA(Sec) <=> diphosphate(3-) + AMP + L-seryl-tRNA(Sec) | intracellular | 6.1.1.11 | Halha_0027 | -
L-Isoleucine:tRNA(Ile) ligase (AMP-forming) | H(+) + diphosphate(3-) + AMP + L-isoleucyl-tRNA(Ile) <=> L-isoleucine zwitterion + ATP + tRNA(Ile) | intracellular | 6.1.1.5 | Halha_0857 | -
L-Asparagine:tRNA(Asn) ligase (AMP-forming) | H(+) + diphosphate(3-) + AMP + Asn-tRNA(Asn) <=> L-asparagine zwitterion + ATP + tRNA(Asn) | intracellular | 6.1.1.22 | Halha_1026 | -
L-Histidine:tRNA(His) ligase (AMP-forming) | H(+) + diphosphate(3-) + AMP + L-histidyl-tRNA(His) <=> L-histidine zwitterion + ATP + tRNA(His) | intracellular | 6.1.1.21 | Halha_1842 | -
L-Phenylalanine:tRNA(Ala) ligase (AMP-forming) | H(+) + diphosphate(3-) + AMP + L-phenylalanyl-tRNA(Phe) <=> ATP + tRNA(Phe) + L-phenylalanine | intracellular | 6.1.1.20 | Halha_2085 or Halha_2086 | -
L-Arginine:tRNA(Arg) ligase (AMP-forming) | 2 H(+) + diphosphate(3-) + AMP + Arg-tRNA(Arg) <=> ATP + L-argininium(1+) + tRNA(Arg) | intracellular | 6.1.1.19 | Halha_2491 | -
L-Cysteine:tRNA(Cys) ligase (AMP-forming) | H(+) + ATP + L-cysteine zwitterion + tRNA(Cys) <=> diphosphate(3-) + AMP + L-cysteinyl-tRNA(Cys) | intracellular | 6.1.1.16 | Halha_0164 | -
glycine:tRNA(Gly) ligase (AMP-forming) | H(+) + diphosphate(3-) + AMP + glycyl-tRNA(Gly) <=> glycine + ATP + tRNA(Gly) | intracellular | 6.1.1.14 | Halha_1876 or Halha_1877 | -
L-Aspartate:tRNA(Asp) ligase (AMP-forming) | ATP + L-aspartate(1-) + tRNA(Asp) <=> diphosphate(3-) + AMP + L-aspartyl-tRNA(Asn) | intracellular | 6.1.1.12, 6.1.1.23 | Halha_1841 | -
Asp-tRNA(Asn):L-glutamine amido-ligase (ADP-forming) | H2O + ATP + L-glutamine zwitterion + L-aspartyl-tRNA(Asn) <=> 2 H(+) + ADP + L-glutamate + Asn-tRNA(Asn) + phosphate | intracellular | 6.3.5.6 | Halha_2301 or Halha_2302 or Halha_2303 | -
Glu-tRNA(Gln):L-glutamine amido-ligase(ADP-forming) | H2O + ATP + L-glutamine zwitterion + L-glutamyl-tRNA(Glu) <=> 2 H(+) + ADP + L-glutamate + Gln-tRNA(Gln) + phosphate | intracellular | 6.3.5.7 | Halha_2301 or Halha_2302 or Halha_2303 | -
L-Glutamate:tRNA(Gln) ligase (AMP-forming) | H(+) + ATP + tRNA(Gln) + L-glutamate <=> diphosphate(3-) + AMP + L-glutamyl-tRNA(Glu) | intracellular | 6.1.1.24 | Halha_0162 | -
L-glutamate:tRNA(Glu) ligase (AMP-forming) | ATP + L-glutamate + tRNA(Glu) <=> diphosphate(3-) + AMP + L-glutamyl-tRNA(Glu) | intracellular | 6.1.1.17, 6.1.1.24 | Halha_0162 | -
L-Serine:tRNA(Ser) ligase (AMP-forming) | H(+) + diphosphate(3-) + AMP + L-seryl-tRNA(Ser) <=> ATP + L-serine + tRNA(Ser) | intracellular | 6.1.1.11 | Halha_0027 | -
L-Methionine:tRNAMet ligase (AMP-forming) | H(+) + diphosphate(3-) + AMP + Met-tRNA(Met) <=> ATP + L-methionine zwitterion + tRNA(Met) | intracellular | 6.1.1.10 | Halha_0072 | -
L-Valine:tRNAVal ligase (AMP-forming) | H(+) + diphosphate(3-) + AMP + L-valyl-tRNA(Val) <=> L-valine zwitterion + ATP + tRNA(Val) | intracellular | 6.1.1.9 | Halha_2021 | -
L-Alanine:tRNA(Ala) ligase (AMP-forming) | H(+) + diphosphate(3-) + AMP + Ala-tRNA(Ala) <=> ATP + L-alanine zwitterion + tRNA(Ala) | intracellular | 6.1.1.7 | Halha_2068 | -
L-Lysine:tRNALys ligase (AMP-forming) | H(+) + ATP + L-lysinium(1+) + MNXM95609 <=> diphosphate(3-) + AMP + L-lysyl-tRNA(Lys) | intracellular | 6.1.1.6 | Halha_0145 | -
L-Leucine:tRNA(Leu) ligase (AMP-forming) | H(+) + diphosphate(3-) + AMP + Leu-tRNA(Leu) <=> L-leucine zwitterion + ATP + tRNA(Leu) | intracellular | 6.1.1.4 | Halha_1913 | -
L-Threonine:tRNA(Thr) ligase (AMP-forming) | H(+) + diphosphate(3-) + AMP + L-threonyl-tRNA(Thr) <=> L-threonine zwitterion + ATP + tRNA(Thr) | intracellular | 6.1.1.3 | Halha_2097 | -
L-Tryptophan -tRNA(Trp) ligase (AMP-forming) | H(+) + diphosphate(3-) + AMP + L-tryptophyl-tRNA(Trp) <=> ATP + tRNA(Trp) + L-tryptophan zwitterion | intracellular | 6.1.1.2 | Halha_0608 | -
L-Tyrosine:tRNA(Tyr) ligase (AMP-forming) | H(+) + diphosphate(3-) + AMP + L-tyrosyl-tRNA(Tyr) <=> ATP + L-tyrosine zwitterion + tRNA(Tyr) | intracellular | 6.1.1.1 | Halha_2071 | -
L-proline:tRNA(Pro) ligase (AMP-forming) | H(+) + diphosphate(3-) + AMP + L-prolyl-tRNA(Pro) <=> L-proline + ATP + tRNA(Pro) | intracellular | 6.1.1.15 | Halha_0697 | -
10-Formyltetrahydrofolate:L-methionyl-tRNA N-formyltransferase | (6S)-5,6,7,8-tetrahydrofolate + N-formylmethionyl-tRNA(fMet) <=> 10-formyltetrahydrofolate(2-) + Met-tRNA(Met) | intracellular | 2.1.2.9 | Halha_0882 | -

Subsystem: Aminoacyl-tRNA biosynthesis